AGORA2 Escherichia coli LF82: Glycolysis/gluconeogenesis
Organism: Escherichia coli LF82
38 reactions and 77 genes.

reaction | equation | compartment | EC | gene rule | PMID
6PHBG: 6-phospho-beta-glucosidase | H2O + Salicin 6-phosphate -> 2-(Hydroxymethyl)phenol + D-Glucose 6-phosphate | cytosol | 3.2.1.86 | WP_000643246.1 or WP_000012593.1 or WP_000078742.1 or LF82_RS15070 or WP_000110370.1 or LF82_RS19545 or WP_001350137.1 or LF82_RS07845 | -
G6PI: alpha-D-Glucose 6-phosphate ketol-isomerase | D-Glucose 6-phosphate <-> beta-D-glucose 6-phosphate | cytosol | 5.3.1.9 | LF82_RS21295 or WP_000789981.1 | -
G6PI3: beta-D-Glucose 6-phosphate ketol-isomerase | beta-D-glucose 6-phosphate <-> D-Fructose 6-phosphate | cytosol | 5.3.1.9 | WP_000789981.1 or LF82_RS21295 | -
PFK: Phosphofructokinase | ATP + D-Fructose 6-phosphate -> ADP + D-Fructose 1,6-bisphosphate + H+ | cytosol | 2.7.1.11 | 591946.4.1719_23.peg or 591946.4.4002_22.peg | -
FBA: Fructose-Bisphosphate Aldolase | D-Fructose 1,6-bisphosphate <-> Dihydroxyacetone phosphate + Glyceraldehyde 3-phosphate | cytosol | 4.1.2.13 | 591946.4.2128_4.peg or 591946.4.2939_5.peg or 591946.4.3547_5.peg | -
TPI: Triose-Phosphate Isomerase | Dihydroxyacetone phosphate <-> Glyceraldehyde 3-phosphate | cytosol | 5.3.1.1 | 591946.4.4005_45.peg | -
GAPD: Glyceraldehyde-3-Phosphate Dehydrogenase | Glyceraldehyde 3-phosphate + NAD+ + phosphate <-> 3-Phospho-D-glyceroyl phosphate + H+ + NADH | cytosol | 1.2.1.12, 1.2.1.59 | 591946.4.1392_11.peg | -
ACYP: Acylphosphatase | 3-Phospho-D-glyceroyl phosphate + H2O -> 3-Phospho-D-glycerate + H+ + phosphate | cytosol | 3.6.1.7 | LF82_RS04645 | -
PGK: Phosphoglycerate Kinase | 3-Phospho-D-glycerate + ATP <-> 3-Phospho-D-glyceroyl phosphate + ADP | cytosol | 2.7.2.3 | 591946.4.2940_30.peg | -
DPGM: Diphosphoglyceromutase | 3-Phospho-D-glyceroyl phosphate <-> 2,3-bisphosphonato-D-glycerate(5-) + H+ | cytosol | 5.4.2.4 | LF82_RS10815 | -
PGM: Phosphoglycerate Mutase | D-Glycerate 2-phosphate <-> 3-Phospho-D-glycerate | cytosol | 5.4.2.1, 5.4.2.11, 5.4.2.12 | 591946.4.4549_33.peg or 591946.4.687_33.peg | -
FBP: Fructose-Bisphosphatase | D-Fructose 1,6-bisphosphate + H2O -> D-Fructose 6-phosphate + phosphate | cytosol | 3.1.3.11 | 591946.4.2949_10.peg or 591946.4.4011_10.peg or 591946.4.4404_8.peg | -
PGI: Glucose-6-Phosphate Isomerase | D-Glucose 6-phosphate <-> D-Fructose 6-phosphate | cytosol | 5.3.1.9 | 591946.4.4118_27.peg | -
PGMT2: phosphoglucomutase | beta D-Glucose 1-phosphate <-> beta-D-glucose 6-phosphate | cytosol | 5.4.2.2 | (WP_000775770.1 or LF82_RS07010) or (WP_000775770.1 or LF82_RS07010) | -
PGMT: Phosphoglucomutase | D-Glucose 1-phosphate <-> D-Glucose 6-phosphate | cytosol | 5.4.2.2, 5.4.2.5, 5.4.2.8 | (LF82_RS03270 or WP_001295873.1) or (WP_000775770.1 or LF82_RS07010) | -
6PHBG2: Salicin 6 phosphate glucohydrolase | H2O + Salicin 6-phosphate -> 2-(Hydroxymethyl)phenol + beta-D-glucose 6-phosphate | cytosol | 3.2.1.86 | LF82_RS14080 or (WP_001350137.1 or LF82_RS07845 or LF82_RS19545 or WP_000110370.1 or LF82_RS15070 or WP_000078742.1 or WP_000643246.1 or WP_000012593.1) or (LF82_RS19545 or WP_001350137.1 or LF82_RS07845 or WP_000110370.1 or WP_000078742.1 or LF82_RS15070 or WP_000643246.1 or WP_000012593.1) | -
AB6PGH: Arbutin 6-phosphate glucohydrolase | Arbutin 6-phosphate + H2O -> D-Glucose 6-phosphate + Hydroquinone | cytosol | 3.2.1.86 | WP_000110370.1 or WP_001350137.1 or LF82_RS07845 or LF82_RS19545 or WP_000643246.1 or WP_000012593.1 or LF82_RS15070 or WP_000078742.1 | -
AB6PGH2: Arbutin 6-phosphate glucohydrolase | Arbutin 6-phosphate + H2O -> beta-D-glucose 6-phosphate + Hydroquinone | cytosol | 3.2.1.86 | LF82_RS14080 or (WP_000012593.1 or WP_000643246.1 or LF82_RS15070 or WP_000078742.1 or WP_000110370.1 or LF82_RS07845 or WP_001350137.1 or LF82_RS19545) or (WP_000110370.1 or LF82_RS19545 or WP_001350137.1 or LF82_RS07845 or WP_000643246.1 or WP_000012593.1 or WP_000078742.1 or LF82_RS15070) | -
AHPPM: alpha-D-Hexose 1-phosphate 1,6-phosphomutase | alpha-D-Hexose 1-phosphate <-> alpha-D-Hexose 6-phosphate | cytosol | - | WP_000775770.1 or LF82_RS07010 | -
ALCD2x: alcohol dehydrogenase (ethanol) | Ethanol + NAD+ <-> Acetaldehyde + H+ + NADH | cytosol | 1.1.1.1, 1.1.1.71 | (LF82_RS01685 or WP_000234754.1 or WP_044069665.1 or WP_001442090.1 or LF82_RS18850 or LF82_RS03200 or LF82_RS07610 or WP_000737366.1 or LF82_RS20460 or LF82_RS06605 or WP_001058819.1 or LF82_RS22915) or (LF82_RS18850 or LF82_RS07610 or LF82_RS03200 or LF82_RS01685 or WP_000234754.1 or WP_001442090.1 or WP_044069665.1 or LF82_RS20460 or WP_000737366.1 or LF82_RS06605 or WP_001058819.1 or LF82_RS22915) | -
ALDD2x: Aldehyde Dehydrogenase (Acetaldehyde, NAD) | Acetaldehyde + H2O + NAD+ -> Acetate + 2 H+ + NADH | cytosol | 1.2.1.3, 1.2.1.5 | WP_000048686.1 or WP_000153502.1 or WP_024196725.1 or WP_001065563.1 or WP_001075694.1 or WP_000115933.1 | -
ACS: Acetyl Coenzyme A Synthetase | Acetate + ATP + CoA -> Acetyl-CoA + AMP + Diphosphate | cytosol | 6.2.1.1 | WP_000078226.1 or LF82_RS21565 | -
PDHbr: pyruvate dehydrogenase (dihydrolipoamide) reversible | S-Acetyldihydrolipoamide + CoA <-> Acetyl-CoA + dihydrolipoamide | cytosol | 2.3.1.12 | LF82_RS00620 | -
PDHc: pyruvate dehydrogenase (dihydrolipoamide dehydrogenase) | dihydrolipoamide + NAD+ -> H+ + lipoamide + NADH | cytosol | 1.8.1.4 | LF82_RS00625 or LF82_RS21450 or LF82_RS00625 or LF82_RS01550 | -
ALDD8x: aldehyde dehydrogenase D glyceraldehyde NAD | D-Glyceraldehyde + H2O + NAD+ -> D-glycerate + 2 H+ + NADH | cytosol | - | WP_000115933.1 or WP_001075694.1 or WP_000153502.1 or WP_000048686.1 or WP_024196725.1 or WP_001065563.1 | -
BGLA1: 6-phospho-beta-glucosidase | 6-Phospho-beta-D-glucosyl-(1,4)-D-glucose + H2O -> D-Glucose 6-phosphate + D-glucose | cytosol | 3.2.1.86 | (LF82_RS15070 or WP_000078742.1 or WP_000012593.1 or WP_000643246.1 or LF82_RS07845 or WP_001350137.1 or LF82_RS19545 or WP_000110370.1) or (WP_000012593.1 or WP_000643246.1 or WP_000078742.1 or LF82_RS15070 or WP_000110370.1 or LF82_RS19545 or LF82_RS07845 or WP_001350137.1) | -
GALM1r: aldose 1-epimerase (glucose), reversible | beta D-glucose <-> D-glucose | cytosol | 5.1.3.3 | (LF82_RS03565 or LF82_RS20475) or LF82_RS03580 | -
HEX1: Hexokinase (D-Glucose:ATP) | ATP + D-glucose -> ADP + D-Glucose 6-phosphate + H+ | cytosol | 2.7.1.1, 2.7.1.2 | LF82_RS12455 or WP_000170355.1 | -
ENO: Enolase | D-Glycerate 2-phosphate <-> H2O + Phosphoenolpyruvate | cytosol | 4.2.1.11 | 591946.4.2784_3.peg | -
PYK: Pyruvate Kinase | ADP + H+ + Phosphoenolpyruvate -> ATP + Pyruvate | cytosol | 2.7.1.40 | 591946.4.1673_36.peg or 591946.4.1851_36.peg | -
LDH_L: L-Lactate Dehydrogenase | L-lactate + NAD+ <-> H+ + NADH + Pyruvate | cytosol | 1.1.1.27 | LF82_RS18925 or LF82_RS18925 | -
PPS: phosphoenolpyruvate synthase | ATP + H2O + Pyruvate -> AMP + 2 H+ + Phosphoenolpyruvate + phosphate | cytosol | 2.7.9.2 | WP_000069408.1 or LF82_RS08850 | -
FRUK: fructose-1-phosphate kinase | ATP + D-Fructose 1-phosphate -> ADP + D-Fructose 1,6-bisphosphate + H+ | cytosol | 2.7.1.56 | ((WP_000091263.1 or LF82_RS11420) and unknown gene) or (WP_000053415.1 or LF82_RS03570) | -
G1PPi: Glucose-1-phosphatase, irreversible | D-Glucose 1-phosphate + H2O -> D-glucose + phosphate | cytosol | - | LF82_RS05080 | -
GLGC: glucose-1-phosphate adenylyltransferase | ATP + D-Glucose 1-phosphate + H+ -> ADP alpha-D-glucoside(2-) + Diphosphate | cytosol | 2.7.7.27 | (WP_000253975.1 or LF82_RS17965) and unknown gene | -
HEXb: ATPD-glucose 6-phosphotransferase | ATP + beta D-glucose -> ADP + beta-D-glucose 6-phosphate + H+ | cytosol | 2.7.1.1 | LF82_RS12455 or WP_000170355.1 | -
PEHL: 3-Phospho-D-erythronate hydro-lyase | 3-Phospho-D-erythronate <-> H2O + Phosphoenol-4-deoxy-3-tetrulosonate | cytosol | - | LF82_RS11910 or WP_001255591.1 | -
PFK_2: Phosphofructokinase | ATP + D-Tagatose 6-phosphate -> ADP + H+ + D-Tagatose 1,6-biphosphate | cytosol | 2.7.1.11 | ((LF82_RS11420 or WP_000091263.1) and unknown gene) or (WP_000251757.1 or LF82_RS20650) or (LF82_RS03570 or WP_000053415.1) | -

Genes: WP_000643246.1, WP_000012593.1, WP_000078742.1, LF82_RS15070, WP_000110370.1, LF82_RS19545, WP_001350137.1, LF82_RS07845, LF82_RS14080, WP_000078226.1, LF82_RS21565, LF82_RS04645, WP_000775770.1, LF82_RS07010, LF82_RS01685, WP_000234754.1, WP_044069665.1, WP_001442090.1, LF82_RS18850, LF82_RS03200, LF82_RS07610, WP_000737366.1, LF82_RS20460, LF82_RS06605, WP_001058819.1, LF82_RS22915, WP_000048686.1, WP_000153502.1, WP_024196725.1, WP_001065563.1, WP_001075694.1, WP_000115933.1, LF82_RS10815, 591946.4.2784_3.peg, 591946.4.2128_4.peg, 591946.4.2939_5.peg, 591946.4.3547_5.peg, 591946.4.2949_10.peg, 591946.4.4011_10.peg, 591946.4.4404_8.peg, WP_000091263.1, LF82_RS11420, WP_000053415.1, LF82_RS03570, LF82_RS05080, LF82_RS21295, WP_000789981.1, LF82_RS03565, LF82_RS20475, LF82_RS03580, 591946.4.1392_11.peg, WP_000253975.1, LF82_RS17965, LF82_RS12455, WP_000170355.1, LF82_RS18925, LF82_RS00620, LF82_RS00625, LF82_RS21450, LF82_RS01550, LF82_RS11910, WP_001255591.1, 591946.4.1719_23.peg, 591946.4.4002_22.peg, WP_000251757.1, LF82_RS20650, 591946.4.4118_27.peg, 591946.4.2940_30.peg, 591946.4.4549_33.peg, 591946.4.687_33.peg, LF82_RS03270, WP_001295873.1, WP_000069408.1, LF82_RS08850, 591946.4.1673_36.peg, 591946.4.1851_36.peg, 591946.4.4005_45.peg